Organism: Yersinia kristensenii ATCC 33638
Category: Metabolite Pathway / Metabolic
Propagated by homology from SMP0000797

Description
Taurine enters into the cytoplasm through a taurine ATP-binding cassette (ABC) transporters. Once inside, the enzyme taurine dioxygenase encourages the interaction between taurine, oxoglutaric acid and oxygen resulting in the release of succinic acid, sulfite, aminoacetaldehyde, and carbon dioxide.

Pathway: Taurine Metabolism (SMP0385314)